Terpenoid backbone biosynthesis in an organism or community that the file does not name
Subsystem of iHsaEC21_CLEAN_with_HMPV_VBOF (MSBIDynamics/HMPV-Host-VBOF), a genome-scale metabolic model of an organism or community that the file does not name. It holds 3 reactions and 6 genes.
The model file names no subsystems; reactions are grouped by the subsystem or pathway that their identifiers have in BiGG, VMH, KEGG or MetaCyc, so a group may be only a fragment of its pathway.

1. FARNESOL-DEHYDROGENASE-RXN (FARNESOL_45_DEHYDROGENASE_45_RXN), EC 1.1.1.216
   (2E,6E)-farnesol + NADP+ <-> NADPH + (2E,6E)-farnesal + H+  (CCO-CYTOSOL)
   Genes: AKR1A1 or ADH1B or ZADH2 or PTGR2
   Rhea 14700; KEGG R03264

2. RXN-11623 (RXN_45_11623), EC 1.8.3.6
   S-(2E,6E)-farnesyl-L-cysteine + oxygen + H2O <-> L-cysteine + hydrogen peroxide + (2E,6E)-farnesal  (CCO-CYTOSOL)
   Genes: PCYOX1
   Rhea 30234; KEGG R09562

3. 2.1.1.100-RXN (2_46_1_46_1_46_100_45_RXN)
   a [protein] C-terminal S-farnesyl-L-cysteine + S-Adenosyl-L-methionine <-> S-adenosyl-L-homocysteine + a [protein] C-terminal S-farnesyl-L-cysteine methyl ester  (CCO-CYTOSOL)
   Genes: ICMT
   KEGG R04496